Degradation of aromatic compounds - Rhodovulum sp. HP10
KEGG pathway rhov01220
Organism: Rhodovulum sp. HP10 (Prokaryotes > Bacteria > Alphaproteobacteria > Rhodovulum)
Derived from the reference map by orthology, which does not show that the pathway is active here.
Class: Pathway map

## Reactions
- Catechol => 2-Hydroxymuconate semialdehyde. Catechol + Oxygen <=> 2-Hydroxymuconate semialdehyde (R00816, EC 1.13.11.2). Catalysed by catechol 2,3-dioxygenase: ACK8CO_04975.
- 4-Methylcatechol => 2-Hydroxy-5-methyl-cis,cis-muconic semialdehyde. 4-Methylcatechol + Oxygen <=> 2-Hydroxy-5-methyl-cis,cis-muconic semialdehyde (R05295, EC 1.13.11.2). Catalysed by catechol 2,3-dioxygenase: ACK8CO_04975.
- trans-Cinnamate => cis-3-(3-Carboxyethenyl)-3,5-cyclohexadiene-1,2-diol. trans-Cinnamate + Oxygen + NADH + H+ <=> cis-3-(3-Carboxyethenyl)-3,5-cyclohexadiene-1,2-diol + NAD+ (R06783, EC 1.14.12.19). Catalysed by 3-phenylpropionate/trans-cinnamate dioxygenase ferredoxin reductase component: ACK8CO_08690.
- trans-3-Hydroxycinnamate => trans-2,3-Dihydroxycinnamate. trans-3-Hydroxycinnamate + Oxygen + NADH + H+ <=> trans-2,3-Dihydroxycinnamate + H2O + NAD+ (R06787, EC 1.14.13.127). Catalysed by 3-(3-hydroxy-phenyl)propionate hydroxylase: ACK8CO_10235.
- 2-Oxo-2,3-dihydrofuran-5-acetate => 3-Oxoadipate. 2-Oxo-2,3-dihydrofuran-5-acetate + H2O <=> 3-Oxoadipate (R02991, EC 3.1.1.24). Catalysed by 3-oxoadipate enol-lactonase: pcaD (ACK8CO_15135).
- 2-Carboxy-2,5-dihydro-5-oxofuran-2-acetate => 2-Oxo-2,3-dihydrofuran-5-acetate. 2-Carboxy-2,5-dihydro-5-oxofuran-2-acetate <=> 2-Oxo-2,3-dihydrofuran-5-acetate + CO2 (R03470, EC 4.1.1.44). Catalysed by 4-carboxymuconolactone decarboxylase: ACK8CO_03395.
- 2,3-Dihydroxytoluene => 2-Hydroxy-6-keto-2,4-heptadienoate. 2,3-Dihydroxytoluene + Oxygen <=> 2-Hydroxy-6-keto-2,4-heptadienoate (R04089, EC 1.13.11.2). Catalysed by catechol 2,3-dioxygenase: ACK8CO_04975.
- 3-Vinylcatechol => 2-Hydroxy-6-oxoocta-2,4,7-trienoate. 3-Vinylcatechol + Oxygen <=> 2-Hydroxy-6-oxoocta-2,4,7-trienoate (R05404, EC 1.13.11.2). Catalysed by catechol 2,3-dioxygenase: ACK8CO_04975.
- 3-(3-Hydroxyphenyl)propanoic acid => 3-(2,3-Dihydroxyphenyl)propanoate. 3-(3-Hydroxyphenyl)propanoic acid + Oxygen + NADH + H+ <=> 3-(2,3-Dihydroxyphenyl)propanoate + H2O + NAD+ (R06786, EC 1.14.13.127). Catalysed by 3-(3-hydroxy-phenyl)propionate hydroxylase: ACK8CO_10235.
- Phenylpropanoate => cis-3-(Carboxy-ethyl)-3,5-cyclo-hexadiene-1,2-diol. Phenylpropanoate + Oxygen + NADH + H+ <=> cis-3-(Carboxy-ethyl)-3,5-cyclo-hexadiene-1,2-diol + NAD+ (R06782, EC 1.14.12.19). Catalysed by 3-phenylpropionate/trans-cinnamate dioxygenase ferredoxin reductase component: ACK8CO_08690.
- 1-Hydroxymethylnaphthalene => 1-Naphthaldehyde. 1-Hydroxymethylnaphthalene + NAD+ <=> 1-Naphthaldehyde + NADH + H+ (R06917, EC 1.1.1.1). Catalysed by S-(hydroxymethyl)glutathione dehydrogenase / alcohol dehydrogenase: ACK8CO_12120; alcohol dehydrogenase, propanol-preferring: ACK8CO_02515, adhP (ACK8CO_14790).
- (2-Naphthyl)methanol => 2-Naphthaldehyde. (2-Naphthyl)methanol + NAD+ <=> 2-Naphthaldehyde + NADH + H+ (R06927, EC 1.1.1.1). Catalysed by S-(hydroxymethyl)glutathione dehydrogenase / alcohol dehydrogenase: ACK8CO_12120; alcohol dehydrogenase, propanol-preferring: ACK8CO_02515, adhP.
